Path2Models BMID000000142530: Valine, leucine and isoleucine biosynthesis
Organism: Lactobacillus rhamnosus (strain ATCC 53103 / GG)
12 reactions and 6 genes.
The model assigns no subsystems; reactions are grouped by the KEGG pathway of their KEGG reaction, so a group may be only a fragment of its pathway. Arrows are two-way because the pipeline did not curate directions.

- 2,3-dihydroxy-3-methylbutanoate <=> H2O + 3-methyl-2-oxobutanoate in the intracellular. 2,3-Dihydroxy-3-methylbutanoate hydro-lyase (EC 4.2.1.9), no gene assigned.
- 3-methyl-2-oxobutanoate + L-glutamate <=> L-valine zwitterion + 2-oxoglutarate in the intracellular. L-Valine:2-oxoglutarate aminotransferase (EC 2.6.1.42, 2.6.1.6), encoded by LRHM_1950 or MetaCyc_GCGS_2005_MONOMER.
- 2-oxoglutarate + L-isoleucine zwitterion <=> (S)-3-methyl-2-oxovalerate + L-glutamate in the intracellular. L-Isoleucine:2-oxoglutarate aminotransferase (EC 2.6.1.42, 2.6.1.67), encoded by LRHM_1950 or MetaCyc_GCGS_2005_MONOMER.
- H2O + L-isoleucine zwitterion + NAD(+) <=> H(+) + NADH(2-) + NH4(+) + (S)-3-methyl-2-oxovalerate in the intracellular. L-Isoleucine:NAD+ oxidoreductase(deaminating) (EC 1.4.1.9), encoded by LRHM_1950.
- H2O + (S)-3-methyl-2-oxovalerate <=> (2R,3R)-2,3-dihydroxy-3-methylpentanoate in the intracellular. (R)-2,3-Dihydroxy-3-methylpentanoate hydro-lyase (EC 4.2.1.9), no gene assigned.
- H(+) + NADH(2-) + NH4(+) + 4-methyl-2-oxopentanoate <=> L-leucine zwitterion + H2O + NAD(+) in the intracellular. L-leucine:NAD+ oxidoreductase (deaminating) (EC 1.4.1.9), encoded by LRHM_1950.
- 4-methyl-2-oxopentanoate + L-glutamate <=> L-leucine zwitterion + 2-oxoglutarate in the intracellular. L-Leucine:2-oxoglutarate aminotransferase (EC 2.6.1.42, 2.6.1.6, 2.6.1.67), encoded by LRHM_1950 or MetaCyc_GCGS_2005_MONOMER.
- H(+) + NADH(2-) + NH4(+) + 3-methyl-2-oxobutanoate <=> L-valine zwitterion + H2O + NAD(+) in the intracellular. L-Valine:NAD+ oxidoreductase(deaminating) (EC 1.4.1.23, 1.4.1.9), encoded by LRHM_1950.
- 3-methyl-2-oxobutanoate + L-alanine zwitterion <=> L-valine zwitterion + pyruvate in the intracellular. L-Valine:pyruvate aminotransferase (EC 2.6.1.66), encoded by LRHM_1950.
- H(+) + 2-oxobutanoate + pyruvate <=> (S)-2-hydroxy-2-ethyl-3-oxobutanoate + CO(2) in the intracellular. pyruvate:2-oxobutanoate acetaldehydetransferase (decarboxylating) (EC 2.2.1.6, 4.1.3.18), encoded by LRHM_1822 or MetaCyc_GCGS_1877_MONOMER.
- H(+) + 2 pyruvate <=> CO(2) + 2-acetyllactate in the intracellular. pyruvate:pyruvate acetaldehydetransferase (decarboxylating) (EC 2.2.1.6, 4.1.3.18), encoded by LRHM_1822 or MetaCyc_GCGS_1877_MONOMER.
- NH4(+) + 2-oxobutanoate <=> L-threonine zwitterion in the intracellular. L-threonine ammonia-lyase (2-oxobutanoate-forming) (EC 4.3.1.19), encoded by MetaCyc_GCGS_1205_MONOMER or MetaCyc_GCGS_1206_MONOMER.